AGORA2 Acinetobacter pittii D499: Transport, periplasmatic (part 1 of 2)
Organism: Acinetobacter pittii D499
329 reactions.

reaction | equation | compartment | EC | gene rule | PMID
2-Hydroxyphenylacetate diffusion extracellular to periplasm | 2-Hydroxyphenylacetate [extracellular space] <-> 2-Hydroxyphenylacetate [periplasm] | several | - | - | -
2-Hydroxyphenylacetate transport in via proton symport reversible, periplasmatic | 2-Hydroxyphenylacetate [periplasm] + proton [periplasm] <-> 2-Hydroxyphenylacetate [cytosol] + proton [cytosol] | several | - | - | -
4-Aminobutanoate diffusion extracellular to periplasm | 4-Aminobutanoate [extracellular space] <-> 4-Aminobutanoate [periplasm] | several | - | - | -
Transport of 4-Aminobutyrate  via Proton Symport, Reversible, periplasmatic | 4-Aminobutanoate [periplasm] + proton [periplasm] <-> 4-Aminobutanoate [cytosol] + proton [cytosol] | several | - | - | -
(4-hydroxyphenyl)acetaldehyde diffusion extracellular to periplasm | (4-hydroxyphenyl)acetaldehyde [extracellular space] <-> (4-hydroxyphenyl)acetaldehyde [periplasm] | several | - | - | -
(4-hydroxyphenyl)acetaldehyde transport in via proton symport reversible, periplasmatic | (4-hydroxyphenyl)acetaldehyde [periplasm] + proton [periplasm] <-> (4-hydroxyphenyl)acetaldehyde [cytosol] + proton [cytosol] | several | - | - | -
7-Aminoclonazepam diffusion extracellular to periplasm | 7-Aminoclonazepam [extracellular space] <-> 7-Aminoclonazepam [periplasm] | several | - | - | -
7-Aminoclonazepam transport, reversible, hypothetical reaction, periplasmatic | 7-Aminoclonazepam [periplasm] <-> 7-Aminoclonazepam [cytosol] | several | - | - | -
acetoacetate diffusion extracellular to periplasm | Acetoacetate [extracellular space] <-> Acetoacetate [periplasm] | several | - | - | -
Acetoacetate Transport via Proton Symport, periplasmatic | Acetoacetate [periplasm] + proton [periplasm] <-> Acetoacetate [cytosol] + proton [cytosol] | several | - | - | -
acetaldehyde diffusion extracellular to periplasm | Acetaldehyde [extracellular space] <-> Acetaldehyde [periplasm] | several | - | - | -
Acetaldehyde Reversible Transport, periplasmatic | Acetaldehyde [periplasm] <-> Acetaldehyde [cytosol] | several | - | - | -
N-acetyl-D-glucosamine diffusion extracellular to periplasm | N-acetyl-D-glucosamine [extracellular space] <-> N-acetyl-D-glucosamine [periplasm] | several | - | - | -
N-Acetyl-D-glucosamine transport via PEP:Pyr PTS, periplasmatic | N-acetyl-D-glucosamine [periplasm] + Phosphoenolpyruvate [cytosol] -> N-acetyl-D-glucosamine 6-phosphate(2-) [cytosol] + Pyruvate [cytosol] | several | - | - | -
acetate diffusion extracellular to periplasm | Acetate [extracellular space] <-> Acetate [periplasm] | several | - | - | -
acetate transporter, periplasmatic | Acetate [periplasm] <-> Acetate [cytosol] | several | - | - | -
Adenine diffusion extracellular to periplasm | Adenine [extracellular space] <-> Adenine [periplasm] | several | - | - | -
Adenosylcobalamin diffusion extracellular to periplasm | Adenosylcobalamin [extracellular space] <-> Adenosylcobalamin [periplasm] | several | - | - | -
Adenosylcobalamin transport via ABC system, periplasmatic | Adenosylcobalamin [periplasm] + ATP [cytosol] + Water [cytosol] -> Adenosylcobalamin [cytosol] + ADP [cytosol] + proton [cytosol] + hydrogenphosphate [cytosol] | several | - | - | -
2-Oxoglutarate diffusion extracellular to periplasm | 2-Oxoglutarate [extracellular space] <-> 2-Oxoglutarate [periplasm] | several | - | - | -
2-oxoglutarate reversible transport via symport, periplasmatic | 2-Oxoglutarate [periplasm] + proton [periplasm] <-> 2-Oxoglutarate [cytosol] + proton [cytosol] | several | - | - | -
L-alanyl-L-aspartate diffusion extracellular to periplasm | L-alanyl-L-aspartate [extracellular space] <-> L-alanyl-L-aspartate [periplasm] | several | - | - | -
L-alanyl-L-aspartate transport via ABC system, periplasmatic | L-alanyl-L-aspartate [periplasm] + ATP [cytosol] + Water [cytosol] -> ADP [cytosol] + L-alanyl-L-aspartate [cytosol] + proton [cytosol] + hydrogenphosphate [cytosol] | several | - | - | -
L-alanyl-L-glutamine diffusion extracellular to periplasm | L-alanyl-L-glutamine [extracellular space] <-> L-alanyl-L-glutamine [periplasm] | several | - | - | -
L-alanyl-L-glutamine transport via ABC system, periplasmatic | L-alanyl-L-glutamine [periplasm] + ATP [cytosol] + Water [cytosol] -> ADP [cytosol] + L-alanyl-L-glutamine [cytosol] + proton [cytosol] + hydrogenphosphate [cytosol] | several | - | - | -
L-alanyl-L-glutamate diffusion extracellular to periplasm | L-alanyl-L-glutamate [extracellular space] <-> L-alanyl-L-glutamate [periplasm] | several | - | - | -
L-alanyl-L-glutamate transport via ABC system, periplasmatic | L-alanyl-L-glutamate [periplasm] + ATP [cytosol] + Water [cytosol] -> ADP [cytosol] + L-alanyl-L-glutamate [cytosol] + proton [cytosol] + hydrogenphosphate [cytosol] | several | - | - | -
L-alanylglycine diffusion extracellular to periplasm | L-alanylglycine [extracellular space] <-> L-alanylglycine [periplasm] | several | - | - | -
L-alanylglycine transport via ABC system, periplasmatic | L-alanylglycine [periplasm] + ATP [cytosol] + Water [cytosol] -> ADP [cytosol] + L-alanylglycine [cytosol] + proton [cytosol] + hydrogenphosphate [cytosol] | several | - | - | -
L-alanyl-L-histidine diffusion extracellular to periplasm | L-alanyl-L-histidine [extracellular space] <-> L-alanyl-L-histidine [periplasm] | several | - | - | -
L-alanyl-L-histidine transport via ABC system, periplasmatic | L-alanyl-L-histidine [periplasm] + ATP [cytosol] + Water [cytosol] -> ADP [cytosol] + L-alanyl-L-histidine [cytosol] + proton [cytosol] + hydrogenphosphate [cytosol] | several | - | - | -
L-alanyl-L-leucine diffusion extracellular to periplasm | L-alanyl-L-leucine [extracellular space] <-> L-alanyl-L-leucine [periplasm] | several | - | - | -
L-alanyl-L-leucine transport via ABC system, periplasmatic | L-alanyl-L-leucine [periplasm] + ATP [cytosol] + Water [cytosol] -> ADP [cytosol] + L-alanyl-L-leucine [cytosol] + proton [cytosol] + hydrogenphosphate [cytosol] | several | - | - | -
L-alanyl-L-threonine diffusion extracellular to periplasm | L-alanyl-L-threonine [extracellular space] <-> L-alanyl-L-threonine [periplasm] | several | - | - | -
L-alanyl-L-threonine transport via ABC system, periplasmatic | L-alanyl-L-threonine [periplasm] + ATP [cytosol] + Water [cytosol] -> ADP [cytosol] + L-alanyl-L-threonine [cytosol] + proton [cytosol] + hydrogenphosphate [cytosol] | several | - | - | -
D-alanine diffusion extracellular to periplasm | D-alanine [extracellular space] <-> D-alanine [periplasm] | several | - | - | -
D-Alanine Transport via Proton Symport, periplasmatic | D-alanine [periplasm] + proton [periplasm] <-> D-alanine [cytosol] + proton [cytosol] | several | - | - | -
L-alanine diffusion extracellular to periplasm | L-alanine [extracellular space] <-> L-alanine [periplasm] | several | - | - | -
Transport of Alanine via Pat4, periplasmatic | L-alanine [periplasm] <-> L-alanine [cytosol] | several | - | - | -
Alanine-Sodium Symporter, periplasmatic | L-alanine [periplasm] + Sodium [periplasm] -> L-alanine [cytosol] + Sodium [cytosol] | several | - | - | -
Allantoin diffusion extracellular to periplasm | Allantoin [extracellular space] <-> Allantoin [periplasm] | several | - | - | -
Allatoin transport in via proton symport, periplasmatic | Allantoin [periplasm] + proton [periplasm] <-> Allantoin [cytosol] + proton [cytosol] | several | - | - | -
7-Amino Nitrozepam diffusion extracellular to periplasm | 7-Amino Nitrozepam [extracellular space] <-> 7-Amino Nitrozepam [periplasm] | several | - | - | -
7-Amino Nitrozepam transport, reversible, hypothetical reaction, periplasmatic | 7-Amino Nitrozepam [periplasm] <-> 7-Amino Nitrozepam [cytosol] | several | - | - | -
L-arabinose diffusion extracellular to periplasm | L-arabinose [extracellular space] <-> L-arabinose [periplasm] | several | - | - | -
L-arabinose transport via ABC system, periplasmatic | L-arabinose [periplasm] + ATP [cytosol] + Water [cytosol] -> ADP [cytosol] + L-arabinose [cytosol] + proton [cytosol] + hydrogenphosphate [cytosol] | several | 3.6.3.17 | - | -
Arbutin diffusion extracellular to periplasm | Arbutin [extracellular space] <-> Arbutin [periplasm] | several | - | - | -
arbutin transport via PEP:Pyr PTS, periplasmatic | Arbutin [periplasm] + Phosphoenolpyruvate [cytosol] -> Arbutin 6-phosphate [cytosol] + Pyruvate [cytosol] | several | - | - | -
L-arginine diffusion extracellular to periplasm | L-arginine [extracellular space] <-> L-arginine [periplasm] | several | - | - | -
L arginine transport in via proton symport, periplasmatic | L-arginine [periplasm] + proton [periplasm] -> L-arginine [cytosol] + proton [cytosol] | several | - | - | -
Y+Lat2 Utilized Transport, periplasmatic | L-arginine [periplasm] + Ornithine [cytosol] <-> L-arginine [cytosol] + Ornithine [periplasm] | several | - | - | -
ornithine transport via ABC system, periplasmatic | ATP [cytosol] + Water [cytosol] + Ornithine [periplasm] -> ADP [cytosol] + proton [cytosol] + Ornithine [cytosol] + hydrogenphosphate [cytosol] | several | 3.6.3.21 | - | -
orntithine reversible transport in via proton symport, periplasmatic | proton [periplasm] + Ornithine [periplasm] <-> proton [cytosol] + Ornithine [cytosol] | several | - | - | -
Ornithine diffusion extracellular to periplasm | Ornithine [extracellular space] <-> Ornithine [periplasm] | several | - | - | -
L-aspartate diffusion extracellular to periplasm | L-aspartate [extracellular space] <-> L-aspartate [periplasm] | several | - | - | -
L-aspartate transport via ABC system, periplasmatic | L-aspartate [periplasm] + ATP [cytosol] + Water [cytosol] -> ADP [cytosol] + L-aspartate [cytosol] + proton [cytosol] + hydrogenphosphate [cytosol] | several | 3.6.3.21 | - | -
L-aspartate reversible transport via proton symport, periplasmatic | L-aspartate [periplasm] + proton [periplasm] <-> L-aspartate [cytosol] + proton [cytosol] | several | - | - | -
Aspartate transport via proton symport (2 H) irreversible, periplasmatic | L-aspartate [periplasm] + 2 proton [periplasm] -> L-aspartate [cytosol] + 2 proton [cytosol] | several | - | - | -
(R)-3-hydroxybutyrate diffusion extracellular to periplasm | (R)-3-hydroxybutyrate [extracellular space] <-> (R)-3-hydroxybutyrate [periplasm] | several | - | - | -
Transport of (R)-3-hydroxybutanoate [extraorganism-cytosol](passive), periplasmatic | (R)-3-hydroxybutyrate [periplasm] <-> (R)-3-hydroxybutyrate [cytosol] | several | - | - | -
butanesulfonate diffusion extracellular to periplasm | butanesulfonate [extracellular space] <-> butanesulfonate [periplasm] | several | - | - | -
butanesulfonate transport via ABC system, periplasmatic | ATP [cytosol] + butanesulfonate [periplasm] + Water [cytosol] -> ADP [cytosol] + butanesulfonate [cytosol] + proton [cytosol] + hydrogenphosphate [cytosol] | several | - | - | -
butyrate diffusion extracellular to periplasm | Butyrate [extracellular space] <-> Butyrate [periplasm] | several | - | - | -
Butyrate Transport via Proton Symport, Reversible, periplasmatic | Butyrate [periplasm] + proton [periplasm] <-> Butyrate [cytosol] + proton [cytosol] | several | - | - | -
chenodeoxycholate diffusion extracellular to periplasm | chenodeoxycholate [extracellular space] <-> chenodeoxycholate [periplasm] | several | - | - | -
calcium(2+) diffusion extracellular to periplasm | calcium(2+) [extracellular space] <-> calcium(2+) [periplasm] | several | 3.6.3.8 | - | -
Calcium transport via proton antiport, irreversible, periplasmatic | calcium(2+) [periplasm] + proton [cytosol] -> calcium(2+) [cytosol] + proton [periplasm] | several | - | - | -
Cob(I)alamin diffusion extracellular to periplasm | Cob(I)alamin [extracellular space] <-> Cob(I)alamin [periplasm] | several | - | - | -
Cob(1)alamin transport via ABC system, periplasmatic | ATP [cytosol] + Cob(I)alamin [periplasm] + Water [cytosol] -> ADP [cytosol] + Cob(I)alamin [cytosol] + proton [cytosol] + hydrogenphosphate [cytosol] | several | 3.6.3.33 | - | -
Cob(II)alamin diffusion extracellular to periplasm | Cob(II)alamin [extracellular space] <-> Cob(II)alamin [periplasm] | several | - | - | -
Cob(II)alamin transport via ABC system, periplasmatic | ATP [cytosol] + Cob(II)alamin [periplasm] + Water [cytosol] -> ADP [cytosol] + Cob(II)alamin [cytosol] + proton [cytosol] + hydrogenphosphate [cytosol] | several | - | - | -
cadmium transport out via ABC system, periplasmatic | ATP [cytosol] + Cadmium [cytosol] + Water [cytosol] -> ADP [cytosol] + Cadmium [periplasm] + proton [cytosol] + hydrogenphosphate [cytosol] | several | - | - | -
cadmium transport out via antiport, reversible, periplasmatic | Cadmium [cytosol] + proton [periplasm] + potassium [periplasm] <-> Cadmium [periplasm] + proton [cytosol] + potassium [cytosol] | several | - | - | -
Cadmium diffusion extracellular to periplasm | Cadmium [extracellular space] <-> Cadmium [periplasm] | several | - | - | -
potassium transport via uniport reversible (facilitated diffusion), periplasmatic | potassium [periplasm] <-> potassium [cytosol] | several | - | - | -
potassium proton antiporter irreversible, periplasmatic | proton [periplasm] + potassium [cytosol] -> proton [cytosol] + potassium [periplasm] | several | - | - | -
potassium diffusion extracellular to periplasm | potassium [extracellular space] <-> potassium [periplasm] | several | - | - | -
ZN2t4, periplasmatic | proton [periplasm] + potassium [periplasm] + Zinc [cytosol] <-> proton [cytosol] + potassium [cytosol] + Zinc [periplasm] | several | - | - | -
Zinc diffusion extracellular to periplasm | Zinc [extracellular space] <-> Zinc [periplasm] | several | - | - | -
zinc transport via ABC system, periplasmatic | ATP [cytosol] + Water [cytosol] + Zinc [periplasm] -> ADP [cytosol] + proton [cytosol] + hydrogenphosphate [cytosol] + Zinc [cytosol] | several | 3.6.3.5 | - | -
L-cysteinylglycine diffusion extracellular to periplasm | L-cysteinylglycine [extracellular space] <-> L-cysteinylglycine [periplasm] | several | - | - | -
L-cysteinylglycine transport via ABC system, periplasmatic | ATP [cytosol] + L-cysteinylglycine [periplasm] + Water [cytosol] -> ADP [cytosol] + L-cysteinylglycine [cytosol] + proton [cytosol] + hydrogenphosphate [cytosol] | several | - | - | -
Chloramphenicol diffusion extracellular to periplasm | Chloramphenicol [extracellular space] <-> Chloramphenicol [periplasm] | several | - | - | -
Chloramphenicol transport, reversible, hypothetical reaction, periplasmatic | Chloramphenicol [periplasm] <-> Chloramphenicol [cytosol] | several | - | - | -
Cholate diffusion extracellular to periplasm | Cholate [extracellular space] <-> Cholate [periplasm] | several | - | - | -
Choline diffusion extracellular to periplasm | Choline [extracellular space] <-> Choline [periplasm] | several | - | - | -
choline transport via proton symport, reversible, periplasmatic | Choline [periplasm] + proton [periplasm] <-> Choline [cytosol] + proton [cytosol] | several | - | - | -
Citrate diffusion extracellular to periplasm | Citrate [extracellular space] <-> Citrate [periplasm] | several | - | - | -
citrate transport in via proton symport, periplasmatic | Citrate [periplasm] + proton [periplasm] -> Citrate [cytosol] + proton [cytosol] | several | - | - | -
iron (III) dicitrate transport via ABC system, periplasmatic | ATP [cytosol] + 2 Citrate [periplasm] + Fe3+ [periplasm] + Water [cytosol] -> ADP [cytosol] + 2 Citrate [cytosol] + Fe3+ [cytosol] + proton [cytosol] + hydrogenphosphate [cytosol] | several | - | - | -
Chloride diffusion extracellular to periplasm | Chloride [extracellular space] <-> Chloride [periplasm] | several | - | - | -
Major Facilitator(MFS) TCDB:2.A.1.14.6, periplasmatic | Chloride [periplasm] <-> Chloride [cytosol] | several | - | - | -
carbon dioxide diffusion extracellular to periplasm | Carbon dioxide [extracellular space] <-> Carbon dioxide [periplasm] | several | - | - | -
CO2 Transporter via Diffusion, periplasmatic | Carbon dioxide [periplasm] <-> Carbon dioxide [cytosol] | several | - | - | -
Co2+ diffusion extracellular to periplasm | Co2+ [extracellular space] <-> Co2+ [periplasm] | several | - | - | -
cobalt transport in/out via permease (no H+), periplasmatic | Co2+ [cytosol] <-> Co2+ [periplasm] | several | - | - | -
cytosine diffusion extracellular to periplasm | cytosine [extracellular space] <-> cytosine [periplasm] | several | - | - | -
cytosine transport in via proton symport, periplasmatic | cytosine [periplasm] + proton [periplasm] -> cytosine [cytosol] + proton [cytosol] | several | - | - | -
Cu2+ diffusion extracellular to periplasm | Cu2+ [extracellular space] <-> Cu2+ [periplasm] | several | - | - | -
Copper transport via ABC system, periplasmatic | ATP [cytosol] + Cu2+ [periplasm] + Water [cytosol] -> ADP [cytosol] + Cu2+ [cytosol] + proton [cytosol] + hydrogenphosphate [cytosol] | several | - | - | -
Copper export via ATPase, periplasmatic | ATP [cytosol] + Cu2+ [cytosol] + Water [cytosol] -> ADP [cytosol] + Cu2+ [periplasm] + proton [cytosol] + hydrogenphosphate [cytosol] | several | - | - | -
Cyanate diffusion extracellular to periplasm | Cyanate [extracellular space] <-> Cyanate [periplasm] | several | - | - | -
Cyanate transport via proton symport, periplasmatic | Cyanate [periplasm] + proton [periplasm] -> Cyanate [cytosol] + proton [cytosol] | several | - | - | -
Clonazepam diffusion extracellular to periplasm | Clonazepam [extracellular space] <-> Clonazepam [periplasm] | several | - | - | -
Clonazepam transport, reversible, hypothetical reaction, periplasmatic | Clonazepam [periplasm] <-> Clonazepam [cytosol] | several | - | - | -
deoxycholic acid diffusion extracellular to periplasm | deoxycholic acid [extracellular space] <-> deoxycholic acid [periplasm] | several | - | - | -
glycochenodeoxycholate diffusion extracellular to periplasm | glycochenodeoxycholate [extracellular space] <-> glycochenodeoxycholate [periplasm] | several | - | - | -
etha[c] diffusion extracellular to periplasm | Ethanolamine [extracellular space] <-> Ethanolamine [periplasm] | several | - | - | -
Ethanolamine transport in via proton symport, periplasmatic | Ethanolamine [periplasm] + proton [periplasm] -> Ethanolamine [cytosol] + proton [cytosol] | several | - | - | -
ethanesulfonate diffusion extracellular to periplasm | ethanesulfonate [extracellular space] <-> ethanesulfonate [periplasm] | several | - | - | -
ethanesulfonate transport via ABC system, periplasmatic | ATP [cytosol] + ethanesulfonate [periplasm] + Water [cytosol] -> ADP [cytosol] + ethanesulfonate [cytosol] + proton [cytosol] + hydrogenphosphate [cytosol] | several | - | - | -
ethanol diffusion extracellular to periplasm | Ethanol [extracellular space] <-> Ethanol [periplasm] | several | - | - | -
ethanol reversible transport via proton symport, periplasmatic | Ethanol [periplasm] + proton [periplasm] <-> Ethanol [cytosol] + proton [cytosol] | several | - | - | -
Fe2+ diffusion extracellular to periplasm | Fe2+ [extracellular space] <-> Fe2+ [periplasm] | several | - | - | -
iron (II) transport via ABC system, periplasmatic | ATP [cytosol] + Fe2+ [periplasm] + Water [cytosol] -> ADP [cytosol] + Fe2+ [cytosol] + proton [cytosol] + hydrogenphosphate [cytosol] | several | - | - | -
Fe3+ diffusion extracellular to periplasm | Fe3+ [extracellular space] <-> Fe3+ [periplasm] | several | - | - | -
iron (III) transport via ABC system, periplasmatic | ATP [cytosol] + Fe3+ [periplasm] + Water [cytosol] -> ADP [cytosol] + Fe3+ [cytosol] + proton [cytosol] + hydrogenphosphate [cytosol] | several | 3.6.3.30 | - | -
Ferrichrome diffusion extracellular to periplasm | Ferrichrome [extracellular space] <-> Ferrichrome [periplasm] | several | - | - | -
Ferrichrome transport via ABC module, periplasmatic | ATP [cytosol] + Ferrichrome [periplasm] + Water [cytosol] -> ADP [cytosol] + Ferrichrome [cytosol] + proton [cytosol] + hydrogenphosphate [cytosol] | several | 3.6.3.34 | - | -
D-Fructose diffusion extracellular to periplasm | D-Fructose [extracellular space] <-> D-Fructose [periplasm] | several | - | - | -
D-fructose transport via PEP:Pyr PTS, periplasmatic | D-Fructose [periplasm] + Phosphoenolpyruvate [cytosol] -> D-Fructose 1-phosphate [cytosol] + Pyruvate [cytosol] | several | - | - | -
Fumarate diffusion extracellular to periplasm | Fumarate [extracellular space] <-> Fumarate [periplasm] | several | - | - | -
Fumarate transport via proton symport (2 H), periplasmatic | Fumarate [periplasm] + 2 proton [periplasm] -> Fumarate [cytosol] + 2 proton [cytosol] | several | - | - | -
Fumarate transport via diffusion, periplasmatic | Fumarate [cytosol] <-> Fumarate [periplasm] | several | - | - | -
D-Galactonate diffusion extracellular to periplasm | D-Galactonate [extracellular space] <-> D-Galactonate [periplasm] | several | - | - | -
D-galactonate transport via proton symport, reversible, periplasmatic | D-Galactonate [periplasm] + proton [periplasm] <-> D-Galactonate [cytosol] + proton [cytosol] | several | - | - | -
D-Galactarate diffusion extracellular to periplasm | D-Galactarate [extracellular space] <-> D-Galactarate [periplasm] | several | - | - | -
galactarate transport in via proton symport, periplasmatic | D-Galactarate [periplasm] + proton [periplasm] <-> D-Galactarate [cytosol] + proton [cytosol] | several | - | - | -
galactitol diffusion extracellular to periplasm | galactitol [extracellular space] <-> galactitol [periplasm] | several | - | - | -
Galactitol transport via PEP:Pyr PTS, periplasmatic | galactitol [periplasm] + Phosphoenolpyruvate [cytosol] -> Galactitol 1-phosphate [cytosol] + Pyruvate [cytosol] | several | - | - | -
D-Glucosamine diffusion extracellular to periplasm | D-Glucosamine [extracellular space] <-> D-Glucosamine [periplasm] | several | - | - | -
D-glucosamine transport via PEP:Pyr PTS, periplasmatic | D-Glucosamine [periplasm] + Phosphoenolpyruvate [cytosol] -> D-Glucosamine 6-phosphate [cytosol] + Pyruvate [cytosol] | several | - | - | -
Glycocholate diffusion extracellular to periplasm | glycocholate [extracellular space] <-> glycocholate [periplasm] | several | - | - | -
D-gluconate diffusion extracellular to periplasm | D-gluconate [extracellular space] <-> D-gluconate [periplasm] | several | - | - | -
D-glucarate(2-) diffusion extracellular to periplasm | D-glucarate(2-) [extracellular space] <-> D-glucarate(2-) [periplasm] | several | - | - | -
glucarate transport in via proton symport, periplasmatic | D-glucarate(2-) [periplasm] + proton [periplasm] <-> D-glucarate(2-) [cytosol] + proton [cytosol] | several | - | - | -
D-glucose diffusion extracellular to periplasm | D-glucose [extracellular space] <-> D-glucose [periplasm] | several | - | - | -
D-glucose transport via ABC system, periplasmatic | ATP [cytosol] + D-glucose [periplasm] + Water [cytosol] -> ADP [cytosol] + D-glucose [cytosol] + proton [cytosol] + hydrogenphosphate [cytosol] | several | 3.6.3.17 | - | -
D-glucose transport via PEP:Pyr PTS, periplasmatic | D-glucose [periplasm] + Phosphoenolpyruvate [cytosol] -> D-Glucose 6-phosphate [cytosol] + Pyruvate [cytosol] | several | - | - | -
L-glutamate diffusion extracellular to periplasm | L-glutamate [extracellular space] <-> L-glutamate [periplasm] | several | - | - | -
L-glutamate transport via ABC system, periplasmatic | ATP [cytosol] + L-glutamate [periplasm] + Water [cytosol] -> ADP [cytosol] + L-glutamate [cytosol] + proton [cytosol] + hydrogenphosphate [cytosol] | several | 3.6.3.21 | - | -
L-glutamate transport via proton symport, reversible, periplasmatic | L-glutamate [periplasm] + proton [periplasm] <-> L-glutamate [cytosol] + proton [cytosol] | several | - | - | -
Na+/glutamate symport (reversible), periplasmatic | L-glutamate [periplasm] + Sodium [periplasm] <-> L-glutamate [cytosol] + Sodium [cytosol] | several | - | - | -
Glycyl-L-asparagine diffusion extracellular to periplasm | Glycyl-L-asparagine [extracellular space] <-> Glycyl-L-asparagine [periplasm] | several | - | - | -
Glycyl-L-asparagine transport via ABC system, periplasmatic | ATP [cytosol] + Glycyl-L-asparagine [periplasm] + Water [cytosol] -> ADP [cytosol] + Glycyl-L-asparagine [cytosol] + proton [cytosol] + hydrogenphosphate [cytosol] | several | - | - | -
Glycyl-L-aspartate diffusion extracellular to periplasm | Glycyl-L-aspartate [extracellular space] <-> Glycyl-L-aspartate [periplasm] | several | - | - | -
Glycyl-L-aspartate transport via ABC system, periplasmatic | ATP [cytosol] + Glycyl-L-aspartate [periplasm] + Water [cytosol] -> ADP [cytosol] + Glycyl-L-aspartate [cytosol] + proton [cytosol] + hydrogenphosphate [cytosol] | several | - | - | -
glycine betaine diffusion extracellular to periplasm | glycine betaine [extracellular space] <-> glycine betaine [periplasm] | several | - | - | -
Glycine betaine transport via ABC system, periplasmatic | ATP [cytosol] + glycine betaine [periplasm] + Water [cytosol] -> ADP [cytosol] + glycine betaine [cytosol] + proton [cytosol] + hydrogenphosphate [cytosol] | several | - | - | -
Glycine betaine transport via proton symport, reversible, periplasmatic | glycine betaine [periplasm] + proton [periplasm] <-> glycine betaine [cytosol] + proton [cytosol] | several | - | - | -
Gly-Cys diffusion extracellular to periplasm | Gly-Cys [extracellular space] <-> Gly-Cys [periplasm] | several | - | - | -
Gly-Cys ABC transporter, periplasmatic | ATP [cytosol] + Gly-Cys [periplasm] + Water [cytosol] -> ADP [cytosol] + Gly-Cys [cytosol] + proton [cytosol] + hydrogenphosphate [cytosol] | several | - | - | -
Glycyl-L-glutamine diffusion extracellular to periplasm | Glycyl-L-glutamine [extracellular space] <-> Glycyl-L-glutamine [periplasm] | several | - | - | -
Glycyl-L-glutamine transport via ABC system, periplasmatic | ATP [cytosol] + Glycyl-L-glutamine [periplasm] + Water [cytosol] -> ADP [cytosol] + Glycyl-L-glutamine [cytosol] + proton [cytosol] + hydrogenphosphate [cytosol] | several | - | - | -
Glycyl-L-glutamate diffusion extracellular to periplasm | Glycyl-L-glutamate [extracellular space] <-> Glycyl-L-glutamate [periplasm] | several | - | - | -
Glycyl-L-glutamate transport via ABC system, periplasmatic | ATP [cytosol] + Glycyl-L-glutamate [periplasm] + Water [cytosol] -> ADP [cytosol] + Glycyl-L-glutamate [cytosol] + proton [cytosol] + hydrogenphosphate [cytosol] | several | - | - | -
Glycylleucine diffusion extracellular to periplasm | Glycylleucine [extracellular space] <-> Glycylleucine [periplasm] | several | - | - | -
Transport of Glycylleucine by the Apical Pept1 Amino Acid Transporters, periplasmatic | Glycylleucine [periplasm] + proton [periplasm] -> Glycylleucine [cytosol] + proton [cytosol] | several | - | - | -
Glycyl-L-methionine diffusion extracellular to periplasm | Glycyl-L-methionine [extracellular space] <-> Glycyl-L-methionine [periplasm] | several | - | - | -
Glycyl-L-methionine transport via ABC system, periplasmatic | ATP [cytosol] + Glycyl-L-methionine [periplasm] + Water [cytosol] -> ADP [cytosol] + Glycyl-L-methionine [cytosol] + proton [cytosol] + hydrogenphosphate [cytosol] | several | - | - | -
Glycylphenylalanine diffusion extracellular to periplasm | Glycylphenylalanine [extracellular space] <-> Glycylphenylalanine [periplasm] | several | - | - | -